AGORA2 Klebsiella pneumoniae UHKPC23: Methane metabolism
Organism: Klebsiella pneumoniae UHKPC23
7 reactions and 10 genes.
Reactions are grouped by the subsystem they have in other AGORA2 strains.

1. 6-phospho-3-hexuloisomerase (6P3HXI), EC 5.3.1.27
   D-arabino-6-Phospho-hex-3-ulose ⇌ D-Fructose 6-phosphate  (cytoplasm)
   Genes: WP_002891476.1 or WP_002914200.1 or WP_002922139.1 or WP_002923185.1 or HK30_RS08310 or HK30_RS11260

2. aldehyde dehydrogenase (formaldehyde, NAD) (ALDD1), EC 1.2.1.46
   formaldehyde + H2O + NAD+ → Formate + 2 H+ + NADH  (cytoplasm)

3. Formylmethanofurate Hydrolase (FMFURHL)
   Formylmethanofuran + H2O ⇌ Formate + Methanofuran  (cytoplasm)
   Genes: WP_004152693.1

4. alpha,beta-Dihydroxyethyl-TPP:formaldehyde glycolaldehydetransferase (FALDGAT)
   alpha,beta-Dihydroxyethyl-ThDP + formaldehyde ⇌ glycerone + H+ + Thiamine diphosphate  (cytoplasm)
   Genes: WP_002891360.1

5. D-Xylulose-5-phosphate:formaldehyde glycolaldehydetransferase (X5PGAT)
   formaldehyde + D-xylulose 5-phosphate(2-) ⇌ glycerone + Glyceraldehyde 3-phosphate  (cytoplasm)
   Genes: WP_002891360.1

6. formaldehyde dehydrogenase (FALDH2), EC 1.1.1, 1.1.1.284
   hydroxymethylglutathione + NAD+ ⇌ S-formylglutathionate(1-) + H+ + NADH  (cytoplasm)
   Genes: HK30_RS08120

7. S-(hydroxymethyl)glutathione:NADP+ oxidoreductase (SHMGTyOX), EC 1.1.1.284
   S-(hydroxymethyl)glutathione(1-) + NADP+ ⇌ S-formylglutathionate(1-) + H+ + NADPH  (cytoplasm)
   Genes: WP_004140529.1 or HK30_RS08120

Genes: WP_002891476.1, WP_002914200.1, WP_002922139.1, WP_002923185.1, HK30_RS08310, HK30_RS11260, WP_002891360.1, HK30_RS08120, WP_004152693.1, WP_004140529.1